Amino acid metabolism: Glycine, Serine and Threonine metabolism in Synechococcus elongatus PCC 7942 = FACHB-805
Subsystem of Model_iJB785 (Doeme/ISB18), a genome-scale metabolic model of Synechococcus elongatus PCC 7942 = FACHB-805. It holds 10 reactions and 13 genes.

1. Aspartate kinase (ASPK), EC 2.7.2.4
   L-Aspartate + ATP → ADP + 4-Phospho-L-aspartate  (cytosol)
   Genes: Synpcc7942_1001

2. Aspartate semialdehyde dehydrogenase  irreversible (ASADi)
   H+ + NADPH + 4-Phospho-L-aspartate → Orthophosphate + L-Aspartate 4-semialdehyde + NADP+  (cytosol)
   Genes: Synpcc7942_1848

3. Homoserine dehydrogenase  NADP   irreversible (HSDyi)
   L-Aspartate 4-semialdehyde + H+ + NADPH → NADP+ + L-Homoserine  (cytosol)
   Genes: Synpcc7942_2090

4. Homoserine kinase (HSK), EC 2.7.1.39
   ATP + L-Homoserine → ADP + O-Phospho-L-homoserine + H+  (cytosol)
   Genes: Synpcc7942_1440

5. Threonine synthase (THRS), EC 4.2.3.1
   O-Phospho-L-homoserine + H2O → Orthophosphate + L-Threonine  (cytosol)
   Genes: Synpcc7942_2612 or Synpcc7942_1782

6. Phosphoglycerate dehydrogenase (PGCD), EC 1.1.1.95
   3-Phospho-D-glycerate + NAD+ ⇌ NADH + H+ + 3-Phosphonooxypyruvate  (cytosol)
   Genes: Synpcc7942_1501

7. Phosphoserine transaminase (PSERT), EC 2.6.1.52
   L-Glutamate + 3-Phosphonooxypyruvate ⇌ O-Phospho-L-serine + 2-Oxoglutarate  (cytosol)
   Genes: Synpcc7942_0191

8. Phosphoserine phosphatase (L-serine) (PSP_L), EC 3.1.3.3
   O-Phospho-L-serine + H2O → Orthophosphate + L-Serine  (cytosol)
   Genes: Synpcc7942_0485

9. Glycine hydroxymethyltransferase, reversible (GHMT2r), EC 2.1.2.1
   Tetrahydrofolate + L-Serine ⇌ 5,10-Methylenetetrahydrofolate + H2O + Glycine  (cytosol)
   Genes: Synpcc7942_0282

10. Glycine Cleavage System (GLYCL), EC 1.4.4.2, 1.8.1.4, 2.1.2.10
   Tetrahydrofolate + NAD+ + Glycine → 5,10-Methylenetetrahydrofolate + CO2 + NADH + ammonium ion  (cytosol)
   Genes: Synpcc7942_2046 and Synpcc7942_2047 and Synpcc7942_2308